Cardiolipin Biosynthesis CL(i-12:0/14:0/a-21:0/a-21:0) (SMP0310168, PW315825)

Organism: Mus musculus
Category: Metabolite Pathway / Metabolic
Propagated by homology from PW232856

Description:
Cardiolipin (CL) is an important component of the inner mitochondrial membrane where it constitutes about 20% of the total lipid composition. It is essential for the optimal function of numerous enzymes that are involved in mitochondrial energy metabolism (Wikipedia). Cardiolipin biosynthesis occurs mainly in the mitochondria, but there also exists an alternative synthesis route for CDP-diacylglycerol that takes place in the endoplasmic reticulum. This second route may supplement this pathway. All membrane-localized enzymes are coloured dark green in the image. First, dihydroxyacetone phosphate (or glycerone phosphate) from glycolysis is used by the cytosolic enzyme glycerol-3-phosphate dehydrogenase [NAD(+)] to synthesize sn-glycerol 3-phosphate. Second, the mitochondrial outer membrane enzyme glycerol-3-phosphate acyltransferase esterifies an acyl-group to the sn-1 position of sn-glycerol 3-phosphate to form 1-acyl-sn-glycerol 3-phosphate (lysophosphatidic acid or LPA). Third, the enzyme 1-acyl-sn-glycerol-3-phosphate acyltransferase converts LPA into phosphatidic acid (PA or 1,2-diacyl-sn-glycerol 3-phosphate) by esterifying an acyl-group to the sn-2 position of the glycerol backbone. PA is then transferred to the inner mitochondrial membrane to continue cardiolipin synthesis. Fourth, magnesium-dependent phosphatidate cytidylyltransferase catalyzes the conversion of PA into CDP-diacylglycerol. Fifth, CDP-diacylglycerol--glycerol-3-phosphate 3-phosphatidyltransferase synthesizes phosphatidylglycerophosphate (PGP). Sixth, phosphatidylglycerophosphatase and protein-tyrosine phosphatase dephosphorylates PGP to form phosphatidylglycerol (PG). Last, cardiolipin synthase catalyzes the synthesis of cardiolipin by transferring a phosphatidyl group from a second CDP-diacylglycerol to PG. It requires a divalent metal cation cofactor.

Reactions among these elements:
1. Dihydroxyacetone phosphate + NADH => Glycerol 3-phosphate + NAD; catalysed by Glycerol-3-phosphate dehydrogenase [NAD(+)], cytoplasmic (Gpd1)
2. Isododecanoyl-CoA + Glycerol 3-phosphate => Coenzyme A + LysoPA(i-12:0/0:0); catalysed by Glycerol-3-phosphate acyltransferase

Proteins:
Glycerol-3-phosphate dehydrogenase [NAD(+)], cytoplasmic (Gpd1, P13707); Glycerol-3-phosphate dehydrogenase [NAD(+)], cytoplasmic (Gpd1, Q5DTS5); 1-Acyl-sn-glycerol-3-phosphate acyltransferase epsilon (Agpat5, Q9D1E8); 1-acyl-sn-glycerol-3-phosphate acyltransferase epsilon (Agpat5, Q8CGN6); Phosphatidate cytidylyltransferase 2 (Cds2, Q99L43); Phosphatidate cytidylyltransferase 2 (Cds2, Q6NSU1); CDP-diacylglycerol--glycerol-3-phosphate 3-phosphatidyltransferase, mitochondrial (Pgs1, Q8BHF7); CDP-diacylglycerol--glycerol-3-phosphate 3-phosphatidyltransferase, mitochondrial (Pgs1, Q8R4R7); Phosphatidylglycerophosphatase and protein-tyrosine phosphatase 1 (Ptpmt1, Q66GT5); Phosphatidylglycerophosphatase and protein-tyrosine phosphatase 1 (Ptpmt1, Q9D622); Glycerol-3-phosphate acyltransferase; Cardiolipin synthase

Genes in the diagram:
Gpam, Crls1

Metabolites:
CDP-DG(a-21:0/a-21:0); Coenzyme A; Cytidine monophosphate; Cytidine triphosphate; Dihydroxyacetone phosphate; Glycerol 3-phosphate; Hydrogen Ion; Isododecanoyl-CoA; LysoPA(i-12:0/0:0); NAD; NADH; PG(16:0/16:0); Phosphate; Pyrophosphate; Tetradecanoyl-CoA ; Water

References:
PMID 3027100, PMID 3755721, PMID 3015943, PMID 1721057, PMID 16682971, PMID 16141072